Pathway: Biosynthesis of nucleotide sugars - Tolypothrix sp. PCC 7712
KEGG pathway toz01250
Organism: Tolypothrix sp. PCC 7712 (Prokaryotes > Bacteria > Cyanobacteriota > Tolypothrix)
Genes are placed on KEGG's reference pathway by orthology. The organism may not use every step.
Class: Pathway map

## UDP-MurNAc biosynthesis, Fru-6P => UDP-MurNAc (module M00995, complete in this genome)
1) D-Fructose 6-phosphate => D-Glucosamine 6-phosphate. L-Glutamine + D-Fructose 6-phosphate <=> L-Glutamate + D-Glucosamine 6-phosphate (R00768, EC 2.6.1.16). Catalysed by glutamine---fructose-6-phosphate transaminase (isomerizing): glmS (HGR01_09195).
2) D-Glucosamine 6-phosphate => alpha-D-Glucosamine 1-phosphate. alpha-D-Glucosamine 1-phosphate <=> D-Glucosamine 6-phosphate (R02060, EC 5.4.2.10). Catalysed by phosphoglucosamine mutase: HGR01_16190.
3) alpha-D-Glucosamine 1-phosphate => N-Acetyl-alpha-D-glucosamine 1-phosphate. Acetyl-CoA + alpha-D-Glucosamine 1-phosphate <=> CoA + N-Acetyl-alpha-D-glucosamine 1-phosphate (R05332, EC 2.3.1.157). Catalysed by bifunctional UDP-N-acetylglucosamine pyrophosphorylase / glucosamine-1-phosphate N-acetyltransferase: glmU (HGR01_24930).
4) N-Acetyl-alpha-D-glucosamine 1-phosphate => UDP-N-acetyl-alpha-D-glucosamine. UTP + N-Acetyl-alpha-D-glucosamine 1-phosphate <=> Diphosphate + UDP-N-acetyl-alpha-D-glucosamine (R00416, EC 2.7.7.23). Catalysed by bifunctional UDP-N-acetylglucosamine pyrophosphorylase / glucosamine-1-phosphate N-acetyltransferase: glmU.
5) UDP-N-acetyl-alpha-D-glucosamine => UDP-N-acetyl-3-(1-carboxyvinyl)-D-glucosamine. Phosphoenolpyruvate + UDP-N-acetyl-alpha-D-glucosamine <=> UDP-N-acetyl-3-(1-carboxyvinyl)-D-glucosamine + Orthophosphate (R00660, EC 2.5.1.7). Catalysed by UDP-N-acetylglucosamine 1-carboxyvinyltransferase: murA (HGR01_32285).
6) UDP-N-acetyl-3-(1-carboxyvinyl)-D-glucosamine => UDP-N-acetylmuramate. UDP-N-acetylmuramate + NAD+ <=> UDP-N-acetyl-3-(1-carboxyvinyl)-D-glucosamine + NADH + H+ (R03191, EC 1.3.1.98). Catalysed by UDP-N-acetylmuramate dehydrogenase: murB (HGR01_25945). Alternatively: UDP-N-acetylmuramate + NADP+ <=> UDP-N-acetyl-3-(1-carboxyvinyl)-D-glucosamine + NADPH + H+ (R03192, EC 1.3.1.98). Catalysed by UDP-N-acetylmuramate dehydrogenase: murB.

## GDP-D-Rha4N biosynthesis, Fru-6P => GDP-D-Rha4N (module M01006, complete in this genome)
1) D-Fructose 6-phosphate <=> D-Mannose 6-phosphate. D-Mannose 6-phosphate <=> D-Fructose 6-phosphate (R00772, EC 5.3.1.8). Catalysed by mannose-6-phosphate isomerase: HGR01_13905, HGR01_31410.
2) D-Mannose 6-phosphate <=> D-Mannose 1-phosphate (R01818, EC 5.4.2.8). Catalysed by mannose-1-phosphate guanylyltransferase / phosphomannomutase: HGR01_03385.
3) D-Mannose 1-phosphate => GDP-mannose. GTP + D-Mannose 1-phosphate <=> Diphosphate + GDP-mannose (R00885, EC 2.7.7.13). Catalysed by mannose-1-phosphate guanylyltransferase: HGR01_08515; mannose-1-phosphate guanylyltransferase: HGR01_10280; mannose-1-phosphate guanylyltransferase / phosphomannomutase: HGR01_03385.
4) GDP-mannose => GDP-4-dehydro-6-deoxy-D-mannose. GDP-mannose <=> GDP-4-dehydro-6-deoxy-D-mannose + H2O (R00888, EC 4.2.1.47). Catalysed by GDPmannose 4,6-dehydratase: gmd (HGR01_01670), HGR01_06180, HGR01_32660.
5) GDP-4-dehydro-6-deoxy-D-mannose => GDP-4-amino-4,6-dideoxy-alpha-D-mannose. GDP-4-amino-4,6-dideoxy-alpha-D-mannose + 2-Oxoglutarate <=> GDP-4-dehydro-6-deoxy-D-mannose + L-Glutamate (R10460, EC 2.6.1.102). Catalysed by perosamine synthetase: HGR01_15105.

## dTDP-L-Rha biosynthesis, Glc-1P => dTDP-L-Rha (module M00793, complete in this genome)
1) D-Glucose 1-phosphate => dTDP-glucose. dTTP + D-Glucose 1-phosphate <=> Diphosphate + dTDP-glucose (R02328, EC 2.7.7.24). Catalysed by glucose-1-phosphate thymidylyltransferase: rfbA (HGR01_01695).
2) dTDP-glucose => dTDP-4-oxo-6-deoxy-D-glucose. dTDP-glucose <=> dTDP-4-oxo-6-deoxy-D-glucose + H2O (R06513, EC 4.2.1.46). Catalysed by dTDP-glucose 4,6-dehydratase: rfbB (HGR01_01690).
3) dTDP-4-oxo-6-deoxy-D-glucose <=> dTDP-4-dehydro-beta-L-rhamnose (R06514, EC 5.1.3.13). Catalysed by dTDP-4-dehydrorhamnose 3,5-epimerase: rfbC (HGR01_01700), rfbC (HGR01_34230), rfbC (HGR01_34400).
4) dTDP-4-dehydro-beta-L-rhamnose => dTDP-L-rhamnose. dTDP-L-rhamnose + NADP+ <=> dTDP-4-dehydro-beta-L-rhamnose + NADPH + H+ (R02777, EC 1.1.1.133). Catalysed by dTDP-4-dehydrorhamnose reductase: rfbD (HGR01_01705), HGR01_13570.

## UDP-Glc biosynthesis, Glc => UDP-Glc (module M00549, complete in this genome)
1) alpha-D-Glucose => alpha-D-Glucose 6-phosphate. ATP + alpha-D-Glucose <=> ADP + alpha-D-Glucose 6-phosphate (R01786, EC 2.7.1.2). Catalysed by glucokinase: HGR01_00035; glucokinase: HGR01_06885, HGR01_27300. Alternatively: Polyphosphate + alpha-D-Glucose <=> Polyphosphate + alpha-D-Glucose 6-phosphate (R02189, EC 2.7.1.63). Catalysed by polyphosphate glucokinase: HGR01_16080.
2) alpha-D-Glucose 6-phosphate => D-Glucose 1-phosphate. D-Glucose 1-phosphate <=> alpha-D-Glucose 6-phosphate (R00959, EC 5.4.2.2). Catalysed by phosphoglucomutase: HGR01_23310.
3) D-Glucose 1-phosphate => UDP-glucose. Reaction R00289. No gene is listed for this step.

## UDP-Galf biosynthesis, UDP-Glc => UDP-Galf (module M01004, complete in this genome)
1) UDP-glucose <=> UDP-alpha-D-galactose (R00291, EC 5.1.3.2). Catalysed by UDP-glucose 4-epimerase: galE (HGR01_15480), galE (HGR01_30495).
2) UDP-alpha-D-galactose <=> UDP-alpha-D-galactofuranose (R00505, EC 5.4.99.9). Catalysed by UDP-galactopyranose mutase: glf (HGR01_32225).

## UDP-Xyl/L-Ara biosynthesis, UDP-Glc => UDP-Xyl => UDP-L-Ala (module M00997, partly present)
1) UDP-glucose => UDP-glucuronate. UDP-glucose + H2O + 2 NAD+ <=> UDP-glucuronate + 2 NADH + 2 H+ (R00286, EC 1.1.1.22). Catalysed by UDPglucose 6-dehydrogenase: HGR01_06825.
2) UDP-glucuronate => UDP-D-xylose. UDP-glucuronate <=> UDP-D-xylose + CO2 (R01384, EC 4.1.1.35). Catalysed by UDP-glucuronate decarboxylase: HGR01_06820.
3) UDP-D-xylose <=> UDP-L-arabinose. Reaction R01473. No gene is listed for this step.

## Further reactions
  D-Glucose 1-phosphate => CDP-glucose. CTP + D-Glucose 1-phosphate <=> Diphosphate + CDP-glucose (R00956, EC 2.7.7.33). Catalysed by glucose-1-phosphate cytidylyltransferase: rfbF (HGR01_34200), HGR01_34390.
  CDP-3,6-dideoxy-D-glucose <=> CDP-3,6-dideoxy-D-mannose (R04266, EC 5.1.3.10). Catalysed by CDP-paratose 2-epimerase: HGR01_32840, HGR01_32855.
  1,6-Anhydro-N-acetyl-beta-muramate => N-Acetylmuramic acid 6-phosphate. ATP + 1,6-Anhydro-N-acetyl-beta-muramate + H2O <=> ADP + N-Acetylmuramic acid 6-phosphate (R12755, EC 2.7.1.170). Catalysed by anhydro-N-acetylmuramic acid kinase: HGR01_34825.
  myo-Inositol => D-Glucuronate. myo-Inositol + Oxygen <=> D-Glucuronate + H2O (R01184, EC 1.13.99.1). Catalysed by inositol oxygenase: HGR01_13875.
  GDP-4-dehydro-6-deoxy-D-mannose => GDP-L-fucose. GDP-L-fucose + NADP+ <=> GDP-4-dehydro-6-deoxy-D-mannose + NADPH + H+ (R05692, EC 1.1.1.271). Catalysed by GDP-L-fucose synthase: HGR01_01665.
  UDP-N-acetyl-alpha-D-glucosamine <=> UDP-N-acetyl-D-mannosamine (R00420, EC 5.1.3.14). Catalysed by UDP-N-acetylglucosamine 2-epimerase (non-hydrolysing): wecB (HGR01_29970).
  D-Glucose 1-phosphate => ADP-glucose. ATP + D-Glucose 1-phosphate <=> Diphosphate + ADP-glucose (R00948, EC 2.7.7.27). Catalysed by glucose-1-phosphate adenylyltransferase: HGR01_09580.
  alpha-D-Glucose 6-phosphate <=> D-Fructose 6-phosphate (R13199, EC 5.3.1.9). Catalysed by glucose-6-phosphate isomerase: HGR01_34150.
  UDP-glucose => UDP-6-sulfoquinovose. UDP-glucose + Sulfite <=> UDP-6-sulfoquinovose + H2O (R05775, EC 3.13.1.1). Catalysed by UDP-sulfoquinovose synthase: HGR01_25550.
  UDP-L-arabinose <=> UDP-L-arabinofuranose (R09009, EC 5.4.99.9). Catalysed by UDP-galactopyranose mutase: glf.
  D-Fructose => D-Fructose 6-phosphate. ATP + D-Fructose <=> ADP + D-Fructose 6-phosphate (R00760, EC 2.7.1.4). Catalysed by fructokinase: HGR01_12915.

## Modules complete in this genome
  UDP-Glc biosynthesis, Glc => UDP-Glc (M00549)
  dTDP-L-Rha biosynthesis, Glc-1P => dTDP-L-Rha (M00793)
  UDP-GlcNAc biosynthesis, prokaryotes, Fru-6P => UDP-GlcNAc (M00909)
  UDP-MurNAc biosynthesis, Fru-6P => UDP-MurNAc (M00995)
  GDP-L-Fuc biosynthesis, GDP-Man => GDP-L-Fuc (M01016)
  GDP-D-Rha4N biosynthesis, Fru-6P => GDP-D-Rha4N (M01006)
  UDP-Galf biosynthesis, UDP-Glc => UDP-Galf (M01004)
  GDP-Man biosynthesis, Fru-6P => GDP-Man (M01000)
